Path2Models BMID000000142108: Citrate cycle (TCA cycle)
Organism: Bacteroides xylanisolvens XB1A
26 reactions and 31 genes.
The model assigns no subsystems; reactions are grouped by the KEGG pathway of their KEGG reaction, so a group may be only a fragment of its pathway. Arrows are two-way because the pipeline did not curate directions.

- H(+) + oxalatosuccinate(3-) ⇌ CO(2) + 2-oxoglutarate in the intracellular. oxalosuccinate carboxy-lyase (2-oxoglutarate-forming) (EC 1.1.1.41, 1.1.1.42, 4.1.1.-), encoded by BXY_12320.
- 2 H(+) + CO(2) + 2 reduced ferredoxin + succinyl-CoA(5-) ⇌ CoA + 2 oxidized ferredoxin + 2-oxoglutarate in the intracellular. 2-oxoglutarate:ferredoxin oxidoreductase (decarboxylating) (EC 1.2.7.3), encoded by BXY_15340 or BXY_15350 or BXY_15370 or BXY_15380 or BXY_19980 or BXY_19990 or BXY_15190 or BXY_15210 or BXY_23280.
- NAD(+) + isocitrate(3-) ⇌ NADH(2-) + CO(2) + 2-oxoglutarate in the intracellular. Isocitrate:NAD+ oxidoreductase (decarboxylating) (EC 1.1.1.286, 1.1.1.41), encoded by BXY_12320.
- 2 H(+) + 2-oxoglutarate + Thiamine diphosphate ⇌ CO(2) + 3-Carboxy-1-hydroxypropyl-ThPP in the intracellular. R00621 (EC 1.2.4.2), encoded by BXY_15190 or BXY_15210 or BXY_15340 or BXY_15350 or BXY_15370 or BXY_15380 or BXY_19980 or BXY_19990 or BXY_23280.
- [Dihydrolipoyllysine-residue succinyltransferase] S-succinyldihydrolipoyllysine + Thiamine diphosphate ⇌ 3-Carboxy-1-hydroxypropyl-ThPP + Enzyme N6-(lipoyl)lysine in the intracellular. R03316 (EC 1.2.4.2), encoded by BXY_15190 or BXY_15210 or BXY_15340 or BXY_15350 or BXY_15370 or BXY_15380 or BXY_19980 or BXY_19990 or BXY_23280.
- H(+) + NADH(2-) + Enzyme N6-(lipoyl)lysine ⇌ dihydrolipoylprotein + NAD(+) in the intracellular. enzyme N6-(dihydrolipoyl)lysine:NAD+ oxidoreductase (EC 1.8.1.4), encoded by BXY_15190 or BXY_23280 or BXY_15210 or BXY_15340 or BXY_15350 or BXY_15370 or BXY_15380 or BXY_19980 or BXY_19990 or BXY_15220.
- dihydrolipoylprotein + succinyl-CoA(5-) ⇌ CoA + [Dihydrolipoyllysine-residue succinyltransferase] S-succinyldihydrolipoyllysine in the intracellular. succinyl-CoA:enzyme N6-(dihydrolipoyl)lysine S-succinyltransferase (EC 2.3.1.61), encoded by BXY_15210 or BXY_15190 or BXY_15340 or BXY_15350 or BXY_15370 or BXY_15380 or BXY_19980 or BXY_19990 or BXY_23280.
- dihydrolipoylprotein + acetyl-CoA(4-) ⇌ CoA + [Dihydrolipoyllysine-residue acetyltransferase] S-acetyldihydrolipoyllysine in the intracellular. acetyl-CoA:enzyme N6-(dihydrolipoyl)lysine S-acetyltransferase (EC 2.3.1.12), encoded by BXY_15190 or BXY_23280.
- H(+) + [Dihydrolipoyllysine-residue acetyltransferase] S-acetyldihydrolipoyllysine + Thiamine diphosphate ⇌ 2-Hydroxyethyl-ThPP + Enzyme N6-(lipoyl)lysine in the intracellular. R03270 (EC 1.2.4.1), encoded by BXY_15190 or BXY_23280.
- H(+) + H(+) + pyruvate + Thiamine diphosphate ⇌ CO(2) + 2-Hydroxyethyl-ThPP in the intracellular. pyruvate:thiamin diphosphate acetaldehydetransferase (decarboxylating) (EC 1.2.4.1, 2.2.1.6, 4.1.1.1), encoded by BXY_12250 or BXY_12260 or BXY_15190 or BXY_23280.
- CO(2) + ADP + phosphoenolpyruvate ⇌ ATP + oxaloacetate in the intracellular. ATP:oxaloacetate carboxy-lyase (transphosphorylating;phosphoenolpyruvate-forming) (EC 4.1.1.49), encoded by BXY_19220.
- H2O + acetyl-CoA(4-) + oxaloacetate ⇌ H(+) + CoA + citrate in the intracellular. acetyl-CoA:oxaloacetate C-acetyltransferase (thioester-hydrolysing) (EC 2.3.3.1, 2.3.3.3, 4.1.3.7), encoded by BXY_12330.
- H2O + cis-aconitate(3-) ⇌ citrate in the intracellular. citrate hydro-lyase (cis-aconitate-forming) (EC 4.2.1.3, 4.2.1.4), encoded by BXY_12310.
- CoA + citrate + ATP ⇌ acetyl-CoA(4-) + oxaloacetate + ADP + phosphate in the intracellular. acetyl-CoA:oxaloacetate C-acetyltransferase [(pro-S)-carboxymethyl-forming, ADP-phosphorylating] (EC 2.3.3.8, 4.1.3.6), encoded by BXY_12330.
- H(+) + CO(2) + reduced ferredoxin + acetyl-CoA(4-) ⇌ CoA + oxidized ferredoxin + pyruvate in the intracellular. pyruvate:ferredoxin 2-oxidoreductase (CoA-acetylating) (EC 1.2.7.-, 1.2.7.1), encoded by BXY_15190 or BXY_23280 or BXY_40630 or BXY_14220.
- pyruvate + ATP + bicarbonate ⇌ H(+) + oxaloacetate + ADP + phosphate in the intracellular. Pyruvate:carbon-dioxide ligase (ADP-forming) (EC 6.4.1.1), encoded by BXY_21570 or BXY_47020 or BXY_46890 or BXY_47010 or BXY_47030.
- H(+) + NADH(2-) + oxaloacetate ⇌ NAD(+) + (S)-malate in the intracellular. (S)-malate:NAD+ oxidoreductase (EC 1.1.1.299, 1.1.1.37, 1.1.1.38), encoded by BXY_17090 or BXY_30180.
- H2O + fumarate(2-) ⇌ (S)-malate in the intracellular. (S)-malate hydro-lyase (fumarate-forming) (EC 4.2.1.2), encoded by BXY_10510.
- H(+) + oxaloacetate + GTP ⇌ CO(2) + GDP(2-) + phosphoenolpyruvate in the intracellular. GTP:oxaloacetate carboxy-lyase (adding GTP;phosphoenolpyruvate-forming) (EC 4.1.1.32), encoded by BXY_19220.
- H(+) + CO(2) + phosphoenolpyruvate + IDP ⇌ ITP(3-) + oxaloacetate in the intracellular. ITP:oxaloacetate carboxy-lyase (adding ITP; phosphoenolpyruvate-forming) (EC 4.1.1.32, 4.1.1.49), encoded by BXY_19220.
- H(+) + phosphate + IDP + succinyl-CoA(5-) ⇌ CoA + succinate(2-) + ITP(3-) in the intracellular. Succinate:CoA ligase (IDP-forming) (EC 6.2.1.4), encoded by BXY_06120 or BXY_06130.
- ADP + phosphate + succinyl-CoA(5-) ⇌ CoA + succinate(2-) + ATP in the intracellular. Succinate:CoA ligase (ADP-forming) (EC 6.2.1.4, 6.2.1.5), encoded by BXY_06120 or BXY_06130.
- H(+) + CoA + succinate(2-) + GTP ⇌ GDP(2-) + phosphate + succinyl-CoA(5-) in the intracellular. Succinate:CoA ligase (GDP-forming) (EC 6.2.1.4), encoded by BXY_06120 or BXY_06130.
- succinate(2-) + Ubiquinone ⇌ Ubiquinol + fumarate(2-) in the intracellular. Succinate:ubiquinone oxidoreductase (EC 1.3.5.1), encoded by BXY_21320 or BXY_21330 or BXY_21340.
- H(+) + oxalatosuccinate(3-) + NADPH ⇌ NADP(+) + isocitrate(3-) in the intracellular. Isocitrate:NADP+ oxidoreductase (EC 1.1.1.42), encoded by BXY_12320.
- H2O + cis-aconitate(3-) ⇌ isocitrate(3-) in the intracellular. isocitrate hydro-lyase (cis-aconitate-forming) (EC 4.2.1.3), encoded by BXY_12310.